# Biosynthesis of secondary metabolites - Marinobacter sp. BSs20148 (part 1 of 3)
KEGG pathway mbs01110
Organism: Marinobacter sp. BSs20148 (Prokaryotes > Bacteria > other Gammaproteobacteria > Marinobacter)
Derived from the reference map by orthology, which does not show that the pathway is active here.
Class: Pathway map

Valine/isoleucine biosynthesis, pyruvate => valine / 2-oxobutanoate => isoleucine (module M00019, complete in this genome):
1) Pyruvate <=> (S)-2-Acetolactate. (S)-2-Acetolactate + CO2 <=> 2 Pyruvate (R00226, EC 2.2.1.6). Catalysed by acetolactate synthase I/II/III large subunit: budB (MRBBS_0150), ilvI (MRBBS_0742), MRBBS_1277, ilvB (MRBBS_1318), ilvG (MRBBS_2572), ilvI (MRBBS_3125), ilvB (MRBBS_3403); acetolactate synthase I/III small subunit: ilvH (MRBBS_0743); acetolactate synthase II small subunit: MRBBS_2573.
2) (S)-2-Acetolactate <=> 3-Hydroxy-3-methyl-2-oxobutanoic acid (R05071, EC 1.1.1.86). Catalysed by ketol-acid reductoisomerase: ilvC (MRBBS_0744).
3) 3-Hydroxy-3-methyl-2-oxobutanoic acid <=> (R)-2,3-Dihydroxy-3-methylbutanoate. (R)-2,3-Dihydroxy-3-methylbutanoate + NADP+ <=> 3-Hydroxy-3-methyl-2-oxobutanoic acid + NADPH + H+ (R04440, EC 1.1.1.86). Catalysed by ketol-acid reductoisomerase: ilvC.
  Alternative to steps 2-3: (S)-2-Acetolactate => (R)-2,3-Dihydroxy-3-methylbutanoate. (R)-2,3-Dihydroxy-3-methylbutanoate + NADP+ <=> (S)-2-Acetolactate + NADPH + H+ (R04439, EC 1.1.1.86). Catalysed by ketol-acid reductoisomerase: ilvC.
4) (R)-2,3-Dihydroxy-3-methylbutanoate <=> 3-Methyl-2-oxobutanoic acid. (R)-2,3-Dihydroxy-3-methylbutanoate <=> 3-Methyl-2-oxobutanoic acid + H2O (R04441, EC 4.2.1.9). Catalysed by dihydroxy-acid dehydratase: ilvD (MRBBS_3879).
5) 3-Methyl-2-oxobutanoic acid <=> L-Valine. L-Valine + 2-Oxoglutarate <=> 3-Methyl-2-oxobutanoic acid + L-Glutamate (R01214, EC 2.6.1.42). Catalysed by branched-chain amino acid aminotransferase: ilvE (MRBBS_0653).
6) New starting compound: 2-Oxobutanoate <=> (S)-2-Aceto-2-hydroxybutanoate. Pyruvate + 2-Oxobutanoate <=> (S)-2-Aceto-2-hydroxybutanoate + CO2 (R08648, EC 2.2.1.6). Catalysed by acetolactate synthase I/II/III large subunit: budB, ilvI, MRBBS_1277, ilvB, ilvG; acetolactate synthase I/III small subunit: ilvH; acetolactate synthase II small subunit: MRBBS_2573.
7) (S)-2-Aceto-2-hydroxybutanoate <=> (R)-3-Hydroxy-3-methyl-2-oxopentanoate (R05069, EC 1.1.1.86). Catalysed by ketol-acid reductoisomerase: ilvC.
8) (R)-3-Hydroxy-3-methyl-2-oxopentanoate <=> (R)-2,3-Dihydroxy-3-methylpentanoate. (R)-2,3-Dihydroxy-3-methylpentanoate + NADP+ <=> (R)-3-Hydroxy-3-methyl-2-oxopentanoate + NADPH + H+ (R05068, EC 1.1.1.86). Catalysed by ketol-acid reductoisomerase: ilvC.
9) (R)-2,3-Dihydroxy-3-methylpentanoate <=> (S)-3-Methyl-2-oxopentanoic acid. (R)-2,3-Dihydroxy-3-methylpentanoate <=> (S)-3-Methyl-2-oxopentanoic acid + H2O (R05070, EC 4.2.1.9). Catalysed by dihydroxy-acid dehydratase: ilvD.
10) (S)-3-Methyl-2-oxopentanoic acid <=> L-Isoleucine. L-Isoleucine + 2-Oxoglutarate <=> (S)-3-Methyl-2-oxopentanoic acid + L-Glutamate (R02199, EC 2.6.1.42). Catalysed by branched-chain amino acid aminotransferase: ilvE.

Histidine biosynthesis, PRPP => histidine (module M00026, complete in this genome):
1) 5-Phospho-alpha-D-ribose 1-diphosphate <=> 1-(5-Phospho-D-ribosyl)-ATP. 1-(5-Phospho-D-ribosyl)-ATP + Diphosphate <=> ATP + 5-Phospho-alpha-D-ribose 1-diphosphate (R01071, EC 2.4.2.17). Catalysed by ATP phosphoribosyltransferase: hisG (MRBBS_2684); ATP phosphoribosyltransferase regulatory subunit: hisZ (MRBBS_2749).
2) 1-(5-Phospho-D-ribosyl)-ATP <=> Phosphoribosyl-AMP. 1-(5-Phospho-D-ribosyl)-ATP + H2O <=> Phosphoribosyl-AMP + Diphosphate (R04035, EC 3.6.1.31). Catalysed by phosphoribosyl-ATP pyrophosphohydrolase: hisE (MRBBS_3462).
3) Phosphoribosyl-AMP <=> 5-(5-Phospho-D-ribosylaminoformimino)-1-(5-phosphoribosyl)-imidazole-4-carboxamide. Phosphoribosyl-AMP + H2O <=> 5-(5-Phospho-D-ribosylaminoformimino)-1-(5-phosphoribosyl)-imidazole-4-carboxamide (R04037, EC 3.5.4.19). Catalysed by phosphoribosyl-AMP cyclohydrolase: hisI (MRBBS_3461).
4) 5-(5-Phospho-D-ribosylaminoformimino)-1-(5-phosphoribosyl)-imidazole-4-carboxamide <=> N-(5'-Phospho-D-1'-ribulosylformimino)-5-amino-1-(5''-phospho-D-ribosyl)-4-imidazolecarboxamide (R04640, EC 5.3.1.16). Catalysed by phosphoribosylformimino-5-aminoimidazole carboxamide ribotide isomerase: hisA (MRBBS_3225).
5) N-(5'-Phospho-D-1'-ribulosylformimino)-5-amino-1-(5''-phospho-D-ribosyl)-4-imidazolecarboxamide <=> D-erythro-1-(Imidazol-4-yl)glycerol 3-phosphate. N-(5'-Phospho-D-1'-ribulosylformimino)-5-amino-1-(5''-phospho-D-ribosyl)-4-imidazolecarboxamide + L-Glutamine <=> D-erythro-1-(Imidazol-4-yl)glycerol 3-phosphate + 1-(5'-Phosphoribosyl)-5-amino-4-imidazolecarboxamide + L-Glutamate (R04558, EC 4.3.2.10). Catalysed by imidazole glycerol-phosphate synthase subunit HisF: hisF (MRBBS_3224); imidazole glycerol-phosphate synthase subunit HisH: hisH (MRBBS_3226).
6) D-erythro-1-(Imidazol-4-yl)glycerol 3-phosphate <=> 3-(Imidazol-4-yl)-2-oxopropyl phosphate. D-erythro-1-(Imidazol-4-yl)glycerol 3-phosphate <=> 3-(Imidazol-4-yl)-2-oxopropyl phosphate + H2O (R03457, EC 4.2.1.19). Catalysed by imidazoleglycerol-phosphate dehydratase: hisB (MRBBS_3227).
7) 3-(Imidazol-4-yl)-2-oxopropyl phosphate <=> L-Histidinol phosphate. L-Histidinol phosphate + 2-Oxoglutarate <=> 3-(Imidazol-4-yl)-2-oxopropyl phosphate + L-Glutamate (R03243, EC 2.6.1.9). Catalysed by histidinol-phosphate aminotransferase: hisC2 (MRBBS_1522), hisC1 (MRBBS_2682).
8) L-Histidinol phosphate <=> L-Histidinol. L-Histidinol phosphate + H2O <=> L-Histidinol + Orthophosphate (R03013, EC 3.1.3.15). Catalysed by histidinol-phosphatase: MRBBS_3410.
9) L-Histidinol <=> L-Histidinal. L-Histidinol + NAD+ <=> L-Histidinal + NADH + H+ (R03012, EC 1.1.1.23). Catalysed by histidinol dehydrogenase: hisD (MRBBS_2683).
10) L-Histidinal <=> L-Histidine. L-Histidinal + H2O + NAD+ <=> L-Histidine + NADH + H+ (R01163, EC 1.1.1.23). Catalysed by histidinol dehydrogenase: hisD.

Heme biosynthesis, plants and bacteria, glutamate => heme (module M00121, complete in this genome):
1) L-Glutamate <=> L-Glutamyl-tRNA(Glu). tRNA(Glu) + L-Glutamate + ATP <=> L-Glutamyl-tRNA(Glu) + Diphosphate + AMP (R05578, EC 6.1.1.17). Catalysed by glutamyl-tRNA synthetase: gltX (MRBBS_2484).
2) L-Glutamyl-tRNA(Glu) <=> (S)-4-Amino-5-oxopentanoate. L-Glutamyl-tRNA(Glu) + NADPH + H+ <=> (S)-4-Amino-5-oxopentanoate + tRNA(Glu) + NADP+ (R04109, EC 1.2.1.70). Catalysed by glutamyl-tRNA reductase: hemA (MRBBS_0860).
3) (S)-4-Amino-5-oxopentanoate <=> 5-Aminolevulinate. 5-Aminolevulinate <=> (S)-4-Amino-5-oxopentanoate (R02272, EC 5.4.3.8). Catalysed by glutamate-1-semialdehyde 2,1-aminomutase: hemL (MRBBS_0584), mycA (MRBBS_1611).
4) 5-Aminolevulinate <=> Porphobilinogen. 2 5-Aminolevulinate <=> Porphobilinogen + 2 H2O (R00036, EC 4.2.1.24). Catalysed by porphobilinogen synthase: hemB (MRBBS_3578).
5) Porphobilinogen <=> Hydroxymethylbilane. 4 Porphobilinogen + H2O <=> Hydroxymethylbilane + 4 Ammonia (R00084, EC 2.5.1.61). Catalysed by hydroxymethylbilane synthase: hemC (MRBBS_0501).
6) Hydroxymethylbilane <=> Uroporphyrinogen III. Hydroxymethylbilane <=> Uroporphyrinogen III + H2O (R03165, EC 4.2.1.75). Catalysed by uroporphyrinogen-III synthase: hemD (MRBBS_0500).
7) Uroporphyrinogen III <=> Coproporphyrinogen III. Uroporphyrinogen III <=> Coproporphyrinogen III + 4 CO2 (R03197, EC 4.1.1.37). Catalysed by uroporphyrinogen decarboxylase: hemE (MRBBS_0702).
8) Coproporphyrinogen III <=> Protoporphyrinogen IX. Coproporphyrinogen III + Oxygen <=> Protoporphyrinogen IX + 2 CO2 + 2 H2O (R03220, EC 1.3.3.3). Catalysed by coproporphyrinogen III oxidase: hemF (MRBBS_0043). Alternatively: Coproporphyrinogen III + 2 S-Adenosyl-L-methionine <=> Protoporphyrinogen IX + 2 CO2 + 2 L-Methionine + 2 5'-Deoxyadenosine (R06895, EC 1.3.98.3). Catalysed by oxygen-independent coproporphyrinogen III oxidase: hemN (MRBBS_3145).
9) Protoporphyrinogen IX => Protoporphyrin. Protoporphyrinogen IX + 3 Acceptor <=> Protoporphyrin + 3 Reduced acceptor (R12605, EC 1.3.99.-). Catalysed by protoporphyrinogen IX oxidase: MRBBS_0587.
10) Protoporphyrin <=> Heme. Protoporphyrin + Fe2+ <=> Heme + 2 H+ (R00310, EC 4.98.1.1). Catalysed by protoporphyrin/coproporphyrin ferrochelatase: hemH (MRBBS_2083).

Ubiquinone biosynthesis, prokaryotes, chorismate (+ polyprenyl-PP) => ubiquinol (module M00117, complete in this genome):
1) Chorismate <=> 4-Hydroxybenzoate. 4-Hydroxybenzoate + Pyruvate <=> Chorismate (R01302, EC 4.1.3.40). Catalysed by chorismate lyase: ubiC (MRBBS_3590).
2) 4-Hydroxybenzoate + all-trans-Polyprenyl diphosphate <=> 4-Hydroxy-3-polyprenylbenzoate. all-trans-Polyprenyl diphosphate + 4-Hydroxybenzoate <=> 4-Hydroxy-3-polyprenylbenzoate + Diphosphate (R05000, EC 2.5.1.39). Catalysed by 4-hydroxybenzoate polyprenyltransferase: ubiA (MRBBS_3591).
3) 4-Hydroxy-3-polyprenylbenzoate <=> 2-Polyprenylphenol. 2-Polyprenylphenol + CO2 <=> 4-Hydroxy-3-polyprenylbenzoate (R04985, EC 4.1.1.98). Catalysed by 4-hydroxy-3-polyprenylbenzoate decarboxylase: ubiD (MRBBS_0496); flavin prenyltransferase: MRBBS_0817.
4) 2-Polyprenylphenol <=> 2-Polyprenyl-6-hydroxyphenol. 2-Polyprenylphenol + NADPH + H+ + Oxygen <=> 2-Polyprenyl-6-hydroxyphenol + NADP+ + H2O (R08768, EC 1.14.13.240). Catalysed by 2-polyprenylphenol 6-hydroxylase: visC (MRBBS_3468).
5) 2-Polyprenyl-6-hydroxyphenol <=> 2-Polyprenyl-6-methoxyphenol. 2-Polyprenyl-6-hydroxyphenol + S-Adenosyl-L-methionine <=> 2-Polyprenyl-6-methoxyphenol + S-Adenosyl-L-homocysteine (R08769, EC 2.1.1.222). Catalysed by 2-polyprenyl-6-hydroxyphenyl methylase / 3-demethylubiquinone-9 3-methyltransferase: ubiG (MRBBS_1391).
6) 2-Polyprenyl-6-methoxyphenol <=> 2-Methoxy-6-all-trans-polyprenyl-1,4-benzoquinol. 2-Polyprenyl-6-methoxyphenol + Oxygen <=> 2-Methoxy-6-all-trans-polyprenyl-1,4-benzoquinol + H2O (R12658, EC 1.14.13.-). Catalysed by 2-octaprenyl-6-methoxyphenol hydroxylase: ubiH (MRBBS_3469).
7) 2-Methoxy-6-all-trans-polyprenyl-1,4-benzoquinol <=> 5-Methoxy-2-methyl-3-(all-trans-polyprenyl)benzene-1,4-diol. S-Adenosyl-L-methionine + 2-Methoxy-6-all-trans-polyprenyl-1,4-benzoquinol <=> S-Adenosyl-L-homocysteine + 5-Methoxy-2-methyl-3-(all-trans-polyprenyl)benzene-1,4-diol (R09737, EC 2.1.1.201). Catalysed by demethylmenaquinone methyltransferase / 2-methoxy-6-polyprenyl-1,4-benzoquinol methylase: ubiE (MRBBS_3458).
8) 5-Methoxy-2-methyl-3-(all-trans-polyprenyl)benzene-1,4-diol <=> 3-Demethylubiquinol. 5-Methoxy-2-methyl-3-(all-trans-polyprenyl)benzene-1,4-diol + Reduced acceptor + Oxygen <=> 3-Demethylubiquinol + Acceptor + H2O (R12067, EC 1.14.99.60). Catalysed by 3-demethoxyubiquinol 3-hydroxylase: ubiF (MRBBS_3610); 3-demethoxyubiquinol 3-hydroxylase: coq7 (MRBBS_1254).
9) 3-Demethylubiquinol <=> Ubiquinol. S-Adenosyl-L-methionine + 3-Demethylubiquinol <=> S-Adenosyl-L-homocysteine + Ubiquinol (R12657, EC 2.1.1.64). Catalysed by 2-polyprenyl-6-hydroxyphenyl methylase / 3-demethylubiquinone-9 3-methyltransferase: ubiG.

C5 isoprenoid biosynthesis, non-mevalonate pathway (module M00096, complete in this genome):
1) D-Glyceraldehyde 3-phosphate + Pyruvate <=> 1-Deoxy-D-xylulose 5-phosphate. Pyruvate + D-Glyceraldehyde 3-phosphate <=> 1-Deoxy-D-xylulose 5-phosphate + CO2 (R05636, EC 2.2.1.7). Catalysed by 1-deoxy-D-xylulose-5-phosphate synthase: dxs (MRBBS_0787).
2) 1-Deoxy-D-xylulose 5-phosphate <=> 2-C-Methyl-D-erythritol 4-phosphate. 2-C-Methyl-D-erythritol 4-phosphate + NADP+ <=> 1-Deoxy-D-xylulose 5-phosphate + NADPH + H+ (R05688, EC 1.1.1.267). Catalysed by 1-deoxy-D-xylulose-5-phosphate reductoisomerase: dxr (MRBBS_1160).
3) 2-C-Methyl-D-erythritol 4-phosphate <=> 4-(Cytidine 5'-diphospho)-2-C-methyl-D-erythritol. 2-C-Methyl-D-erythritol 4-phosphate + CTP <=> 4-(Cytidine 5'-diphospho)-2-C-methyl-D-erythritol + Diphosphate (R05633, EC 2.7.7.60). Catalysed by 2-C-methyl-D-erythritol 4-phosphate cytidylyltransferase: ispD (MRBBS_1433).
4) 4-(Cytidine 5'-diphospho)-2-C-methyl-D-erythritol <=> 2-Phospho-4-(cytidine 5'-diphospho)-2-C-methyl-D-erythritol. 4-(Cytidine 5'-diphospho)-2-C-methyl-D-erythritol + ATP <=> 2-Phospho-4-(cytidine 5'-diphospho)-2-C-methyl-D-erythritol + ADP (R05634, EC 2.7.1.148). Catalysed by 4-diphosphocytidyl-2-C-methyl-D-erythritol kinase: ispE (MRBBS_0856).
5) 2-Phospho-4-(cytidine 5'-diphospho)-2-C-methyl-D-erythritol <=> 2-C-Methyl-D-erythritol 2,4-cyclodiphosphate. 2-Phospho-4-(cytidine 5'-diphospho)-2-C-methyl-D-erythritol <=> 2-C-Methyl-D-erythritol 2,4-cyclodiphosphate + CMP (R05637, EC 4.6.1.12). Catalysed by 2-C-methyl-D-erythritol 2,4-cyclodiphosphate synthase: ispF (MRBBS_1434).
6) 2-C-Methyl-D-erythritol 2,4-cyclodiphosphate <=> 1-Hydroxy-2-methyl-2-butenyl 4-diphosphate. 2-C-Methyl-D-erythritol 2,4-cyclodiphosphate + 2 Reduced ferredoxin <=> 1-Hydroxy-2-methyl-2-butenyl 4-diphosphate + H2O + 2 Oxidized ferredoxin (R08689, EC 1.17.7.1). Catalysed by (E)-4-hydroxy-3-methylbut-2-enyl-diphosphate synthase: ispG (MRBBS_1678). Alternatively: 1-Hydroxy-2-methyl-2-butenyl 4-diphosphate + H2O + Oxidized flavodoxin <=> 2-C-Methyl-D-erythritol 2,4-cyclodiphosphate + Reduced flavodoxin (R10859, EC 1.17.7.3). Catalysed by (E)-4-hydroxy-3-methylbut-2-enyl-diphosphate synthase: ispG.
7) 1-Hydroxy-2-methyl-2-butenyl 4-diphosphate <=> Isopentenyl diphosphate. 1-Hydroxy-2-methyl-2-butenyl 4-diphosphate + 2 Reduced ferredoxin + 2 H+ <=> Isopentenyl diphosphate + 2 Oxidized ferredoxin + H2O (R05884, EC 1.17.7.4). Catalysed by 4-hydroxy-3-methylbut-2-en-1-yl diphosphate reductase: ispH (MRBBS_0727).
8) Isopentenyl diphosphate <=> Dimethylallyl diphosphate (R01123, EC 5.3.3.2). Catalysed by isopentenyl-diphosphate Delta-isomerase: idi (MRBBS_1943).

Siroheme biosynthesis, glutamyl-tRNA => siroheme (module M00846, complete in this genome):
1) L-Glutamyl-tRNA(Glu) <=> (S)-4-Amino-5-oxopentanoate. Reaction R04109 (hemA), as in step 2 of module M00121.
2) (S)-4-Amino-5-oxopentanoate <=> 5-Aminolevulinate. Reaction R02272 (hemL, mycA), as in step 3 of module M00121.
3) 5-Aminolevulinate <=> Porphobilinogen. Reaction R00036 (hemB), as in step 4 of module M00121.
4) Porphobilinogen <=> Hydroxymethylbilane. Reaction R00084 (hemC), as in step 5 of module M00121.
5) Hydroxymethylbilane <=> Uroporphyrinogen III. Reaction R03165 (hemD), as in step 6 of module M00121.
6) Uroporphyrinogen III <=> Precorrin 2. 2 S-Adenosyl-L-methionine + Uroporphyrinogen III <=> 2 S-Adenosyl-L-homocysteine + Precorrin 2 (R03194, EC 2.1.1.107). Catalysed by uroporphyrin-III C-methyltransferase / precorrin-2 dehydrogenase / sirohydrochlorin ferrochelatase: cysG (MRBBS_1468); uroporphyrin-III C-methyltransferase: hemX (MRBBS_0499).
7) Precorrin 2 <=> Sirohydrochlorin. Precorrin 2 + NAD+ <=> Sirohydrochlorin + NADH + H+ (R03947, EC 1.3.1.76). Catalysed by uroporphyrin-III C-methyltransferase / precorrin-2 dehydrogenase / sirohydrochlorin ferrochelatase: cysG.
8) Sirohydrochlorin <=> Siroheme. Siroheme + 2 H+ <=> Fe2+ + Sirohydrochlorin (R02864, EC 4.99.1.4). Catalysed by uroporphyrin-III C-methyltransferase / precorrin-2 dehydrogenase / sirohydrochlorin ferrochelatase: cysG.

Ubiquinone biosynthesis, O2-independent, prokaryotes, chorismate (+ polyprenyl-PP) => ubiquinol (module M00989, complete in this genome):
1) Chorismate <=> 4-Hydroxybenzoate. Reaction R01302 (ubiC), as in step 1 of module M00117.
2) 4-Hydroxybenzoate + all-trans-Polyprenyl diphosphate <=> 4-Hydroxy-3-polyprenylbenzoate. Reaction R05000 (ubiA), as in step 2 of module M00117.
3) 4-Hydroxy-3-polyprenylbenzoate <=> 2-Polyprenylphenol. Reaction R04985 (ubiD, MRBBS_0817), as in step 3 of module M00117.
4) 2-Polyprenylphenol <=> 2-Polyprenyl-6-hydroxyphenol. 2-Polyprenylphenol + Prephenate + Acceptor <=> 2-Polyprenyl-6-hydroxyphenol + Phenylpyruvate + CO2 + Reduced acceptor (R13439, EC 1.97.1.15). Catalysed by 2-(all-trans-polyprenyl)phenol 6-hydroxylase (prephenate) UbiU: yhbU (MRBBS_3144); 2-(all-trans-polyprenyl)phenol 6-hydroxylase (prephenate) UbiV: yhbV (MRBBS_3143).
5) 2-Polyprenyl-6-hydroxyphenol <=> 2-Polyprenyl-6-methoxyphenol. Reaction R08769 (ubiG), as in step 5 of module M00117.
6) 2-Polyprenyl-6-methoxyphenol <=> 2-Methoxy-6-all-trans-polyprenyl-1,4-benzoquinol. 2-Polyprenyl-6-methoxyphenol + Prephenate + Acceptor <=> 2-Methoxy-6-all-trans-polyprenyl-1,4-benzoquinol + Phenylpyruvate + CO2 + Reduced acceptor (R13440, EC 1.97.1.15). Catalysed by 2-(all-trans-polyprenyl)phenol 6-hydroxylase (prephenate) UbiU: yhbU; 2-(all-trans-polyprenyl)phenol 6-hydroxylase (prephenate) UbiV: yhbV.
7) 2-Methoxy-6-all-trans-polyprenyl-1,4-benzoquinol <=> 5-Methoxy-2-methyl-3-(all-trans-polyprenyl)benzene-1,4-diol. Reaction R09737 (ubiE), as in step 7 of module M00117.
8) 5-Methoxy-2-methyl-3-(all-trans-polyprenyl)benzene-1,4-diol <=> 3-Demethylubiquinol. 5-Methoxy-2-methyl-3-(all-trans-polyprenyl)benzene-1,4-diol + Prephenate + Acceptor <=> 3-Demethylubiquinol + Phenylpyruvate + CO2 + Reduced acceptor (R13441, EC 1.97.1.15). Catalysed by 2-(all-trans-polyprenyl)phenol 6-hydroxylase (prephenate) UbiU: yhbU; 2-(all-trans-polyprenyl)phenol 6-hydroxylase (prephenate) UbiV: yhbV.
9) 3-Demethylubiquinol <=> Ubiquinol. Reaction R12657 (ubiG), as in step 9 of module M00117.

Shikimate pathway, phosphoenolpyruvate + erythrose-4P => chorismate (module M00022, complete in this genome):
1) Phosphoenolpyruvate + D-Erythrose 4-phosphate <=> 2-Dehydro-3-deoxy-D-arabino-heptonate 7-phosphate. Phosphoenolpyruvate + D-Erythrose 4-phosphate + H2O <=> 2-Dehydro-3-deoxy-D-arabino-heptonate 7-phosphate + Orthophosphate (R01826, EC 2.5.1.54). Catalysed by 3-deoxy-7-phosphoheptulonate synthase: aroF (MRBBS_2116), aroF (MRBBS_3516); 3-deoxy-7-phosphoheptulonate synthase: aroF (MRBBS_1071).
2) 2-Dehydro-3-deoxy-D-arabino-heptonate 7-phosphate <=> 3-Dehydroquinate. 2-Dehydro-3-deoxy-D-arabino-heptonate 7-phosphate <=> 3-Dehydroquinate + Orthophosphate (R03083, EC 4.2.3.4). Catalysed by 3-dehydroquinate synthase: aroB (MRBBS_0698).
3) 3-Dehydroquinate <=> 3-Dehydroshikimate. 3-Dehydroquinate <=> 3-Dehydroshikimate + H2O (R03084, EC 4.2.1.10). Catalysed by 3-dehydroquinate dehydratase II: aroQ (MRBBS_3485).
4) 3-Dehydroshikimate <=> Shikimate. Shikimate + NADP+ <=> 3-Dehydroshikimate + NADPH + H+ (R02413, EC 1.1.1.25). Catalysed by shikimate dehydrogenase: aroE (MRBBS_0044).
5) Shikimate <=> Shikimate 3-phosphate. ATP + Shikimate <=> ADP + Shikimate 3-phosphate (R02412, EC 2.7.1.71). Catalysed by shikimate kinase: aroK (MRBBS_0697), aroK (MRBBS_3269).
6) Shikimate 3-phosphate <=> 5-O-(1-Carboxyvinyl)-3-phosphoshikimate. Phosphoenolpyruvate + Shikimate 3-phosphate <=> Orthophosphate + 5-O-(1-Carboxyvinyl)-3-phosphoshikimate (R03460, EC 2.5.1.19). Catalysed by cyclohexadieny/prephenate dehydrogenase / 3-phosphoshikimate 1-carboxyvinyltransferase: aroA (MRBBS_1523).
7) 5-O-(1-Carboxyvinyl)-3-phosphoshikimate <=> Chorismate. 5-O-(1-Carboxyvinyl)-3-phosphoshikimate <=> Chorismate + Orthophosphate (R01714, EC 4.2.3.5). Catalysed by chorismate synthase: aroC (MRBBS_2136).

Tryptophan biosynthesis, chorismate => tryptophan (module M00023, complete in this genome):
1) Chorismate <=> Anthranilate. Chorismate + Ammonia <=> Anthranilate + Pyruvate + H2O (R00985, EC 4.1.3.27). Catalysed by anthranilate synthase component I: trpE (MRBBS_3537); anthranilate synthase component II: trpG (MRBBS_3538). Alternatively: Chorismate + L-Glutamine <=> Anthranilate + Pyruvate + L-Glutamate (R00986, EC 4.1.3.27). Catalysed by anthranilate synthase component I: trpE; anthranilate synthase component II: trpG.
2) Anthranilate <=> N-(5-Phospho-D-ribosyl)anthranilate. N-(5-Phospho-D-ribosyl)anthranilate + Diphosphate <=> Anthranilate + 5-Phospho-alpha-D-ribose 1-diphosphate (R01073, EC 2.4.2.18). Catalysed by anthranilate phosphoribosyltransferase: trpD (MRBBS_3539).
3) N-(5-Phospho-D-ribosyl)anthranilate <=> 1-(2-Carboxyphenylamino)-1-deoxy-D-ribulose 5-phosphate (R03509, EC 5.3.1.24). Catalysed by phosphoribosylanthranilate isomerase: trpF (MRBBS_2127).
4) 1-(2-Carboxyphenylamino)-1-deoxy-D-ribulose 5-phosphate <=> Indoleglycerol phosphate. 1-(2-Carboxyphenylamino)-1-deoxy-D-ribulose 5-phosphate <=> Indoleglycerol phosphate + CO2 + H2O (R03508, EC 4.1.1.48). Catalysed by indole-3-glycerol phosphate synthase: trpC (MRBBS_3540).
5) Indoleglycerol phosphate <=> L-Tryptophan. L-Serine + Indoleglycerol phosphate <=> L-Tryptophan + D-Glyceraldehyde 3-phosphate + H2O (R02722, EC 4.2.1.20). Catalysed by tryptophan synthase alpha chain: trpA (MRBBS_2795); tryptophan synthase beta chain: trpB (MRBBS_2796).

Threonine biosynthesis, aspartate => homoserine => threonine (module M00018, complete in this genome):
1) L-Aspartate <=> 4-Phospho-L-aspartate. ATP + L-Aspartate <=> ADP + 4-Phospho-L-aspartate (R00480, EC 2.7.2.4). Catalysed by aspartate kinase: MRBBS_0174, lysC (MRBBS_1484).
2) 4-Phospho-L-aspartate <=> L-Aspartate 4-semialdehyde. L-Aspartate 4-semialdehyde + Orthophosphate + NADP+ <=> 4-Phospho-L-aspartate + NADPH + H+ (R02291, EC 1.2.1.11). Catalysed by aspartate-semialdehyde dehydrogenase: asd (MRBBS_2130).
3) L-Aspartate 4-semialdehyde <=> L-Homoserine. L-Homoserine + NAD+ <=> L-Aspartate 4-semialdehyde + NADH + H+ (R01773, EC 1.1.1.3). Catalysed by homoserine dehydrogenase: hom (MRBBS_0947). Alternatively: L-Homoserine + NADP+ <=> L-Aspartate 4-semialdehyde + NADPH + H+ (R01775, EC 1.1.1.3). Catalysed by homoserine dehydrogenase: hom.
4) L-Homoserine <=> O-Phospho-L-homoserine. ATP + L-Homoserine <=> ADP + O-Phospho-L-homoserine (R01771, EC 2.7.1.39). Catalysed by phosphoserine / homoserine phosphotransferase: MRBBS_2146.
5) O-Phospho-L-homoserine <=> L-Threonine. O-Phospho-L-homoserine + H2O <=> L-Threonine + Orthophosphate (R01466, EC 4.2.3.1). Catalysed by threonine synthase: thrC (MRBBS_0948).

Lycopene biosynthesis, geranylgeranyl-PP => lycopene (module M00097, complete in this genome):
1) Geranylgeranyl diphosphate <=> Prephytoene diphosphate. 2 Geranylgeranyl diphosphate <=> Diphosphate + Prephytoene diphosphate (R02065, EC 2.5.1.32). Catalysed by 15-cis-phytoene synthase: crtB (MRBBS_2790).
2) Prephytoene diphosphate <=> 15-cis-Phytoene. Prephytoene diphosphate <=> Diphosphate + 15-cis-Phytoene (R04218, EC 2.5.1.32). Catalysed by 15-cis-phytoene synthase: crtB.
3) 15-cis-Phytoene <=> 15,9'-dicis-Phytofluene. Reaction R09653. No gene is listed for this step.
4) 15,9'-dicis-Phytofluene <=> 9,15,9'-tricis-zeta-Carotene. Reaction R09654. No gene is listed for this step.
5) 9,15,9'-tricis-zeta-Carotene <=> 9,9'-dicis-zeta-Carotene. Reaction R09655. No gene is listed for this step.
6) 9,9'-dicis-zeta-Carotene <=> 7,9,9'-tricis-Neurosporene. Reaction R09656. No gene is listed for this step.
7) 7,9,9'-tricis-Neurosporene <=> 7,9,7',9'-tetracis-Lycopene. Reaction R09658. No gene is listed for this step.
8) 7,9,7',9'-tetracis-Lycopene <=> Lycopene. Reaction R07512. No gene is listed for this step.
9) From the product of step 2: 15-cis-Phytoene <=> all-trans-Phytofluene. 15-cis-Phytoene + Acceptor <=> all-trans-Phytofluene + Reduced acceptor (R09692, EC 1.3.99.28, 1.3.99.29, 1.3.99.31). Catalysed by phytoene desaturase: crtI (MRBBS_2791).
10) all-trans-Phytofluene <=> all-trans-zeta-Carotene. all-trans-Phytofluene + Acceptor <=> all-trans-zeta-Carotene + Reduced acceptor (R04787, EC 1.3.99.28, 1.3.99.29, 1.3.99.31). Catalysed by phytoene desaturase: crtI.
11) all-trans-zeta-Carotene <=> all-trans-Neurosporene. all-trans-zeta-Carotene + Reduced acceptor + Oxygen <=> all-trans-Neurosporene + 2 H2O + Acceptor (R04798, EC 1.3.99.26, 1.3.99.28, 1.3.99.31). Catalysed by phytoene desaturase: crtI.
12) all-trans-Neurosporene <=> Lycopene. all-trans-Neurosporene + Reduced acceptor + Oxygen <=> Lycopene + Acceptor + 2 H2O (R04800, EC 1.3.99.26, 1.3.99.31). Catalysed by phytoene desaturase: crtI.

Leucine biosynthesis, 2-oxoisovalerate => 2-oxoisocaproate (module M00432, complete in this genome):
1) 3-Methyl-2-oxobutanoic acid + Acetyl-CoA <=> alpha-Isopropylmalate. alpha-Isopropylmalate + CoA <=> Acetyl-CoA + 3-Methyl-2-oxobutanoic acid + H2O (R01213, EC 2.3.3.13). Catalysed by 2-isopropylmalate synthase: leuA (MRBBS_0746), leuA (MRBBS_2343).
2) alpha-Isopropylmalate <=> (2R,3S)-3-Isopropylmalate. alpha-Isopropylmalate <=> 2-Isopropylmaleate + H2O (R03968, EC 4.2.1.33). Catalysed by 3-isopropylmalate/(R)-2-methylmalate dehydratase large subunit: leuC (MRBBS_2134); 3-isopropylmalate/(R)-2-methylmalate dehydratase small subunit: leuD (MRBBS_2133). Then: (2R,3S)-3-Isopropylmalate <=> 2-Isopropylmaleate + H2O (R04001, EC 4.2.1.33). Catalysed by 3-isopropylmalate/(R)-2-methylmalate dehydratase large subunit: leuC; 3-isopropylmalate/(R)-2-methylmalate dehydratase small subunit: leuD.
3) (2R,3S)-3-Isopropylmalate => 4-Methyl-2-oxopentanoate. (2R,3S)-3-Isopropylmalate + NAD+ <=> (2S)-2-Isopropyl-3-oxosuccinate + NADH + H+ (R04426, EC 1.1.1.85). Catalysed by 3-isopropylmalate dehydrogenase: leuB (MRBBS_2132). Then: 4-Methyl-2-oxopentanoate + CO2 <=> (2S)-2-Isopropyl-3-oxosuccinate (R01652). Non-enzymatic.

dTDP-L-Rha biosynthesis, Glc-1P => dTDP-L-Rha (module M00793, complete in this genome):
1) D-Glucose 1-phosphate <=> dTDP-glucose. dTTP + D-Glucose 1-phosphate <=> Diphosphate + dTDP-glucose (R02328, EC 2.7.7.24). Catalysed by glucose-1-phosphate thymidylyltransferase: rmlA1 (MRBBS_2514).
2) dTDP-glucose <=> dTDP-4-oxo-6-deoxy-D-glucose. dTDP-glucose <=> dTDP-4-oxo-6-deoxy-D-glucose + H2O (R06513, EC 4.2.1.46). Catalysed by dTDP-glucose 4,6-dehydratase: rfbB1 (MRBBS_2516).
3) dTDP-4-oxo-6-deoxy-D-glucose <=> dTDP-4-dehydro-beta-L-rhamnose (R06514, EC 5.1.3.13). Catalysed by dTDP-4-dehydrorhamnose 3,5-epimerase: rmlC (MRBBS_2513).
4) dTDP-4-dehydro-beta-L-rhamnose <=> dTDP-L-rhamnose. dTDP-L-rhamnose + NADP+ <=> dTDP-4-dehydro-beta-L-rhamnose + NADPH + H+ (R02777, EC 1.1.1.133). Catalysed by dTDP-4-dehydrorhamnose reductase: MRBBS_0829, rfbD (MRBBS_2515).

C10-C20 isoprenoid biosynthesis, bacteria (module M00364, complete in this genome):
1) Dimethylallyl diphosphate + Isopentenyl diphosphate <=> Geranyl diphosphate. Dimethylallyl diphosphate + Isopentenyl diphosphate <=> Diphosphate + Geranyl diphosphate (R01658, EC 2.5.1.1). Catalysed by geranylgeranyl diphosphate synthase, type II: idsA (MRBBS_2792).
2) Geranyl diphosphate + Isopentenyl diphosphate <=> trans,trans-Farnesyl diphosphate. Geranyl diphosphate + Isopentenyl diphosphate <=> Diphosphate + trans,trans-Farnesyl diphosphate (R02003, EC 2.5.1.10). Catalysed by geranylgeranyl diphosphate synthase, type II: idsA.
3) trans,trans-Farnesyl diphosphate + Isopentenyl diphosphate <=> Geranylgeranyl diphosphate. trans,trans-Farnesyl diphosphate + Isopentenyl diphosphate <=> Diphosphate + Geranylgeranyl diphosphate (R02061, EC 2.5.1.29). Catalysed by geranylgeranyl diphosphate synthase, type II: idsA.

Riboflavin biosynthesis, plants and bacteria, GTP => riboflavin/FMN/FAD (module M00125, partly present):
1) GTP <=> 2,5-Diamino-6-(5-phospho-D-ribosylamino)pyrimidin-4(3H)-one. GTP + 4 H2O <=> Formate + 2,5-Diamino-6-(5-phospho-D-ribosylamino)pyrimidin-4(3H)-one + 2 Orthophosphate (R00425, EC 3.5.4.25). Catalysed by GTP cyclohydrolase II: ribA (MRBBS_0786); 3,4-dihydroxy 2-butanone 4-phosphate synthase / GTP cyclohydrolase II: ribB (MRBBS_0709).
